oleate biosynthesis IV (anaerobic) in an organism or community that the file does not name
Subsystem of Mada85 (Talon-Jost/SynCom), a genome-scale metabolic model of an organism or community that the file does not name. It holds 57 reactions and 12 genes.

- H+ + NADH + (2E)-Dodecenoyl-[acp] → NAD + Dodecanoyl-ACP in the cytosol. Dodecanoyl-[acyl-carrier protein]:malonyl-CoA C-acyltransferase(decarboxylating, oxoacyl- and enoyl-reducing) (EC 2.3.1.86), encoded by gnl_DSMZ_unitig_0_quiver_consensus_1211454_1209952 or gnl_DSMZ_unitig_0_quiver_consensus_1603439_1601883 or gnl_DSMZ_unitig_0_quiver_consensus_1694749_1694015 or gnl_DSMZ_unitig_0_quiver_consensus_230616_232151 or gnl_DSMZ_unitig_0_quiver_consensus_2468407_2469864 or gnl_DSMZ_unitig_0_quiver_consensus_3286444_3284924 or gnl_DSMZ_unitig_0_quiver_consensus_3290006_3288423 or gnl_DSMZ_unitig_0_quiver_consensus_516676_518130 or gnl_DSMZ_unitig_0_quiver_consensus_912853_911351.
- H+ + Dodecanoyl-ACP + Malonyl-acyl-carrierprotein- → CO2 + 3-oxotetradecanoyl-acp + ACP in the cytosol. dodecanoyl-[acyl-carrier-protein]:malonyl-[acyl-carrier-protein] C-acyltransferase (decarboxylating) (EC 2.3.1.86), encoded by gnl_DSMZ_unitig_0_quiver_consensus_1211454_1209952 or gnl_DSMZ_unitig_0_quiver_consensus_1603439_1601883 or gnl_DSMZ_unitig_0_quiver_consensus_1950703_1951665 or gnl_DSMZ_unitig_0_quiver_consensus_1952090_1953304 or gnl_DSMZ_unitig_0_quiver_consensus_230616_232151 or gnl_DSMZ_unitig_0_quiver_consensus_2468407_2469864 or gnl_DSMZ_unitig_0_quiver_consensus_3286444_3284924 or gnl_DSMZ_unitig_0_quiver_consensus_3290006_3288423 or gnl_DSMZ_unitig_0_quiver_consensus_516676_518130 or gnl_DSMZ_unitig_0_quiver_consensus_912853_911351.
- NADP + HMA ⇌ H+ + NADPH + 3-oxotetradecanoyl-acp in the cytosol. (3R)-3-Hydroxytetradecanoyl-[acyl-carrier-protein]:NADP+ oxidoreductase (EC 2.3.1.86), encoded by gnl_DSMZ_unitig_0_quiver_consensus_1211454_1209952 or gnl_DSMZ_unitig_0_quiver_consensus_1603439_1601883 or gnl_DSMZ_unitig_0_quiver_consensus_230616_232151 or gnl_DSMZ_unitig_0_quiver_consensus_2468407_2469864 or gnl_DSMZ_unitig_0_quiver_consensus_3286444_3284924 or gnl_DSMZ_unitig_0_quiver_consensus_3290006_3288423 or gnl_DSMZ_unitig_0_quiver_consensus_511825_511067 or gnl_DSMZ_unitig_0_quiver_consensus_516676_518130 or gnl_DSMZ_unitig_0_quiver_consensus_912853_911351.
- (R)-3-Hydroxybutanoyl-[acyl-carrier protein] → H2O + But-2-enoyl-[acyl-carrier protein] in the cytosol. (3R)-3-Hydroxybutanoyl-[acyl-carrier-protein] hydro-lyase (EC 4.2.1.59, 4.2.1.58, 4.2.1.60, 4.2.1.61), no gene assigned.
- H+ + NADH + But-2-enoyl-[acyl-carrier protein] → NAD + Butyryl-ACP in the cytosol. Butyryl-[acyl-carrier protein]:malonyl-CoA C-acyltransferase(decarboxylating, oxoacyl- and enoyl-reducing) (EC 2.3.1.86), encoded by gnl_DSMZ_unitig_0_quiver_consensus_1211454_1209952 or gnl_DSMZ_unitig_0_quiver_consensus_1603439_1601883 or gnl_DSMZ_unitig_0_quiver_consensus_1694749_1694015 or gnl_DSMZ_unitig_0_quiver_consensus_230616_232151 or gnl_DSMZ_unitig_0_quiver_consensus_2468407_2469864 or gnl_DSMZ_unitig_0_quiver_consensus_3286444_3284924 or gnl_DSMZ_unitig_0_quiver_consensus_3290006_3288423 or gnl_DSMZ_unitig_0_quiver_consensus_516676_518130 or gnl_DSMZ_unitig_0_quiver_consensus_912853_911351.
- H+ + Butyryl-ACP + Malonyl-acyl-carrierprotein- → CO2 + 3-Oxohexanoyl-[acp] + ACP in the cytosol. butyryl-[acyl-carrier protein]:malonyl-[acyl-carrier-protein] C-acyltransferase (decarboxylating) (EC 2.3.1.86), encoded by gnl_DSMZ_unitig_0_quiver_consensus_1211454_1209952 or gnl_DSMZ_unitig_0_quiver_consensus_1603439_1601883 or gnl_DSMZ_unitig_0_quiver_consensus_1950703_1951665 or gnl_DSMZ_unitig_0_quiver_consensus_1952090_1953304 or gnl_DSMZ_unitig_0_quiver_consensus_230616_232151 or gnl_DSMZ_unitig_0_quiver_consensus_2468407_2469864 or gnl_DSMZ_unitig_0_quiver_consensus_3286444_3284924 or gnl_DSMZ_unitig_0_quiver_consensus_3290006_3288423 or gnl_DSMZ_unitig_0_quiver_consensus_516676_518130 or gnl_DSMZ_unitig_0_quiver_consensus_912853_911351.
- NADP + D-3-Hydroxyhexanoyl-[acp] ⇌ H+ + NADPH + 3-Oxohexanoyl-[acp] in the cytosol. (3R)-3-Hydroxyhexanoyl-[acyl-carrier-protein]:NADP+ oxidoreductase (EC 2.3.1.86), encoded by gnl_DSMZ_unitig_0_quiver_consensus_1211454_1209952 or gnl_DSMZ_unitig_0_quiver_consensus_1603439_1601883 or gnl_DSMZ_unitig_0_quiver_consensus_230616_232151 or gnl_DSMZ_unitig_0_quiver_consensus_2468407_2469864 or gnl_DSMZ_unitig_0_quiver_consensus_3286444_3284924 or gnl_DSMZ_unitig_0_quiver_consensus_3290006_3288423 or gnl_DSMZ_unitig_0_quiver_consensus_511825_511067 or gnl_DSMZ_unitig_0_quiver_consensus_516676_518130 or gnl_DSMZ_unitig_0_quiver_consensus_912853_911351.
- (R)-3-Hydroxyacyl-[acyl-carrier protein] ⇌ H2O + But-2-enoyl-[acyl-carrier protein] in the cytosol. 3-hydroxyacyl-[acyl-carrier-protein] dehydratase (n-C4:0) (EC 4.2.1.59, 4.2.1.58, 4.2.1.60, 4.2.1.61), no gene assigned.
- D-3-Hydroxyhexanoyl-[acp] ⇌ H2O + (2E)-Hexenoyl-[acp] in the cytosol. (3R)-3-Hydroxybutanoyl-[acyl-carrier-protein] hydro-lyase (EC 2.3.1.86), encoded by gnl_DSMZ_unitig_0_quiver_consensus_1211454_1209952 or gnl_DSMZ_unitig_0_quiver_consensus_1603439_1601883 or gnl_DSMZ_unitig_0_quiver_consensus_230616_232151 or gnl_DSMZ_unitig_0_quiver_consensus_2468407_2469864 or gnl_DSMZ_unitig_0_quiver_consensus_3286444_3284924 or gnl_DSMZ_unitig_0_quiver_consensus_3290006_3288423 or gnl_DSMZ_unitig_0_quiver_consensus_516676_518130 or gnl_DSMZ_unitig_0_quiver_consensus_912853_911351.
- H+ + NADH + (2E)-Hexenoyl-[acp] → NAD + Hexanoyl-ACP in the cytosol. Hexanoyl-[acyl-carrier protein]:malonyl-CoA C-acyltransferase(decarboxylating, oxoacyl- and enoyl-reducing) (EC 2.3.1.86), encoded by gnl_DSMZ_unitig_0_quiver_consensus_1211454_1209952 or gnl_DSMZ_unitig_0_quiver_consensus_1603439_1601883 or gnl_DSMZ_unitig_0_quiver_consensus_1694749_1694015 or gnl_DSMZ_unitig_0_quiver_consensus_230616_232151 or gnl_DSMZ_unitig_0_quiver_consensus_2468407_2469864 or gnl_DSMZ_unitig_0_quiver_consensus_3286444_3284924 or gnl_DSMZ_unitig_0_quiver_consensus_3290006_3288423 or gnl_DSMZ_unitig_0_quiver_consensus_516676_518130 or gnl_DSMZ_unitig_0_quiver_consensus_912853_911351.
- H+ + Hexanoyl-ACP + Malonyl-acyl-carrierprotein- → CO2 + 3-oxooctanoyl-acp + ACP in the cytosol. hexanoyl-[acyl-carrier protein]:malonyl-[acyl-carrier-protein] C-acyltransferase (decarboxylating) (EC 2.3.1.86), encoded by gnl_DSMZ_unitig_0_quiver_consensus_1211454_1209952 or gnl_DSMZ_unitig_0_quiver_consensus_1603439_1601883 or gnl_DSMZ_unitig_0_quiver_consensus_1950703_1951665 or gnl_DSMZ_unitig_0_quiver_consensus_1952090_1953304 or gnl_DSMZ_unitig_0_quiver_consensus_230616_232151 or gnl_DSMZ_unitig_0_quiver_consensus_2468407_2469864 or gnl_DSMZ_unitig_0_quiver_consensus_3286444_3284924 or gnl_DSMZ_unitig_0_quiver_consensus_3290006_3288423 or gnl_DSMZ_unitig_0_quiver_consensus_516676_518130 or gnl_DSMZ_unitig_0_quiver_consensus_912853_911351.
- NADP + (R)-3-Hydroxyoctanoyl-[acyl-carrier protein] ⇌ H+ + NADPH + 3-oxooctanoyl-acp in the cytosol. (3R)-3-Hydroxyoctanoyl-[acyl-carrier-protein]:NADP+ oxidoreductase (EC 2.3.1.86), encoded by gnl_DSMZ_unitig_0_quiver_consensus_1211454_1209952 or gnl_DSMZ_unitig_0_quiver_consensus_1603439_1601883 or gnl_DSMZ_unitig_0_quiver_consensus_230616_232151 or gnl_DSMZ_unitig_0_quiver_consensus_2468407_2469864 or gnl_DSMZ_unitig_0_quiver_consensus_3286444_3284924 or gnl_DSMZ_unitig_0_quiver_consensus_3290006_3288423 or gnl_DSMZ_unitig_0_quiver_consensus_511825_511067 or gnl_DSMZ_unitig_0_quiver_consensus_516676_518130 or gnl_DSMZ_unitig_0_quiver_consensus_912853_911351.
- R-3-hydroxypalmitoyl-acyl-carrierprotein- ⇌ H2O + (2E)-Hexadecenoyl-[acp] in the cytosol. (3R)-3-Hydroxypalmitoyl-[acyl-carrier-protein] hydro-lyase (EC 2.3.1.86), encoded by gnl_DSMZ_unitig_0_quiver_consensus_1211454_1209952 or gnl_DSMZ_unitig_0_quiver_consensus_1603439_1601883 or gnl_DSMZ_unitig_0_quiver_consensus_230616_232151 or gnl_DSMZ_unitig_0_quiver_consensus_2468407_2469864 or gnl_DSMZ_unitig_0_quiver_consensus_3286444_3284924 or gnl_DSMZ_unitig_0_quiver_consensus_3290006_3288423 or gnl_DSMZ_unitig_0_quiver_consensus_516676_518130 or gnl_DSMZ_unitig_0_quiver_consensus_912853_911351.
- H+ + NADH + (2E)-Hexadecenoyl-[acp] → NAD + hexadecanoyl-acp in the cytosol. Hexadecanoyl-[acyl-carrier protein]:malonyl-CoA C-acyltransferase(decarboxylating, oxoacyl- and enoyl-reducing) (EC 2.3.1.86), encoded by gnl_DSMZ_unitig_0_quiver_consensus_1211454_1209952 or gnl_DSMZ_unitig_0_quiver_consensus_1603439_1601883 or gnl_DSMZ_unitig_0_quiver_consensus_1694749_1694015 or gnl_DSMZ_unitig_0_quiver_consensus_230616_232151 or gnl_DSMZ_unitig_0_quiver_consensus_2468407_2469864 or gnl_DSMZ_unitig_0_quiver_consensus_3286444_3284924 or gnl_DSMZ_unitig_0_quiver_consensus_3290006_3288423 or gnl_DSMZ_unitig_0_quiver_consensus_516676_518130 or gnl_DSMZ_unitig_0_quiver_consensus_912853_911351.
- H+ + NADH + (2E)-Hexadecenoyl-[acp] → NAD + Palmitoyl-ACP in the cytosol. trans hexadecenoyl-[acp] reductase (EC 1.3.1.9), encoded by gnl_DSMZ_unitig_0_quiver_consensus_1694749_1694015.
- H+ + Malonyl-acyl-carrierprotein- + Palmitoyl-ACP → CO2 + ACP + 3-Oxooctadecanoyl-[acyl-carrier protein] in the cytosol. 3-oxoacyl-[acyl-carrier-protein] synthase (n-C18:0) (EC 2.3.1.179, 2.3.1.41), encoded by gnl_DSMZ_unitig_0_quiver_consensus_1952090_1953304.
- H+ + NADPH + 3-Oxooctadecanoyl-[acyl-carrier protein] ⇌ NADP + R-3-Hydroxyoctadecanoyl-acyl-carrierprotein- in the cytosol. 3-oxoacyl-[acyl-carrier-protein] reductase (n-C18:0) (EC 1.1.1.100), encoded by gnl_DSMZ_unitig_0_quiver_consensus_511825_511067.
- R-3-Hydroxyoctadecanoyl-acyl-carrierprotein- → H2O + trans-octadec-2-enoyl-[acyl-carrier protein] in the cytosol. 3-hydroxyacyl-[acyl-carrier-protein] dehydratase (n-C18:0) (EC 4.2.1.59, 4.2.1.58, 4.2.1.60, 4.2.1.61), no gene assigned.
- (R)-3-Hydroxyoctanoyl-[acyl-carrier protein] → H2O + (2E)-Octenoyl-[acp] in the cytosol. (3R)-3-Hydroxybutanoyl-[acyl-carrier-protein] hydro-lyase (EC 2.3.1.86), encoded by gnl_DSMZ_unitig_0_quiver_consensus_1211454_1209952 or gnl_DSMZ_unitig_0_quiver_consensus_1603439_1601883 or gnl_DSMZ_unitig_0_quiver_consensus_230616_232151 or gnl_DSMZ_unitig_0_quiver_consensus_2468407_2469864 or gnl_DSMZ_unitig_0_quiver_consensus_3286444_3284924 or gnl_DSMZ_unitig_0_quiver_consensus_3290006_3288423 or gnl_DSMZ_unitig_0_quiver_consensus_516676_518130 or gnl_DSMZ_unitig_0_quiver_consensus_912853_911351.
- H+ + NADH + (2E)-Octenoyl-[acp] → NAD + Octanoyl-ACP in the cytosol. Octanoyl-[acyl-carrier protein]:malonyl-CoA C-acyltransferase(decarboxylating, oxoacyl- and enoyl-reducing) (EC 2.3.1.86), encoded by gnl_DSMZ_unitig_0_quiver_consensus_1211454_1209952 or gnl_DSMZ_unitig_0_quiver_consensus_1603439_1601883 or gnl_DSMZ_unitig_0_quiver_consensus_1694749_1694015 or gnl_DSMZ_unitig_0_quiver_consensus_230616_232151 or gnl_DSMZ_unitig_0_quiver_consensus_2468407_2469864 or gnl_DSMZ_unitig_0_quiver_consensus_3286444_3284924 or gnl_DSMZ_unitig_0_quiver_consensus_3290006_3288423 or gnl_DSMZ_unitig_0_quiver_consensus_516676_518130 or gnl_DSMZ_unitig_0_quiver_consensus_912853_911351.
- H+ + Octanoyl-ACP + Malonyl-acyl-carrierprotein- → CO2 + 3-oxodecanoyl-acp + ACP in the cytosol. Octanoyl-[acyl-carrier protein]:malonyl-[acyl-carrier-protein] C-acyltransferase (decarboxylating) (EC 2.3.1.86), encoded by gnl_DSMZ_unitig_0_quiver_consensus_1211454_1209952 or gnl_DSMZ_unitig_0_quiver_consensus_1603439_1601883 or gnl_DSMZ_unitig_0_quiver_consensus_1950703_1951665 or gnl_DSMZ_unitig_0_quiver_consensus_1952090_1953304 or gnl_DSMZ_unitig_0_quiver_consensus_230616_232151 or gnl_DSMZ_unitig_0_quiver_consensus_2468407_2469864 or gnl_DSMZ_unitig_0_quiver_consensus_3286444_3284924 or gnl_DSMZ_unitig_0_quiver_consensus_3290006_3288423 or gnl_DSMZ_unitig_0_quiver_consensus_516676_518130 or gnl_DSMZ_unitig_0_quiver_consensus_912853_911351.
- H+ + NADPH + 3-oxodecanoyl-acp → NADP + (R)-3-Hydroxydecanoyl-[acyl-carrier protein] in the cytosol. (3R)-3-Hydroxydecanoyl-[acyl-carrier-protein]:NADP+ oxidoreductase (EC 2.3.1.86), encoded by gnl_DSMZ_unitig_0_quiver_consensus_1211454_1209952 or gnl_DSMZ_unitig_0_quiver_consensus_1603439_1601883 or gnl_DSMZ_unitig_0_quiver_consensus_230616_232151 or gnl_DSMZ_unitig_0_quiver_consensus_2468407_2469864 or gnl_DSMZ_unitig_0_quiver_consensus_3286444_3284924 or gnl_DSMZ_unitig_0_quiver_consensus_3290006_3288423 or gnl_DSMZ_unitig_0_quiver_consensus_511825_511067 or gnl_DSMZ_unitig_0_quiver_consensus_516676_518130 or gnl_DSMZ_unitig_0_quiver_consensus_912853_911351.
- (R)-3-Hydroxydecanoyl-[acyl-carrier protein] ⇌ H2O + (2E)-Decenoyl-[acp] in the cytosol. (3R)-3-Hydroxybutanoyl-[acyl-carrier-protein] hydro-lyase (EC 2.3.1.86), encoded by gnl_DSMZ_unitig_0_quiver_consensus_1211454_1209952 or gnl_DSMZ_unitig_0_quiver_consensus_1603439_1601883 or gnl_DSMZ_unitig_0_quiver_consensus_230616_232151 or gnl_DSMZ_unitig_0_quiver_consensus_2468407_2469864 or gnl_DSMZ_unitig_0_quiver_consensus_3286444_3284924 or gnl_DSMZ_unitig_0_quiver_consensus_3290006_3288423 or gnl_DSMZ_unitig_0_quiver_consensus_516676_518130 or gnl_DSMZ_unitig_0_quiver_consensus_912853_911351.
- H+ + NADH + (2E)-Decenoyl-[acp] → NAD + Decanoyl-ACP in the cytosol. Decanoyl-[acyl-carrier protein]:malonyl-CoA C-acyltransferase(decarboxylating, oxoacyl- and enoyl-reducing) (EC 2.3.1.86), encoded by gnl_DSMZ_unitig_0_quiver_consensus_1211454_1209952 or gnl_DSMZ_unitig_0_quiver_consensus_1603439_1601883 or gnl_DSMZ_unitig_0_quiver_consensus_1694749_1694015 or gnl_DSMZ_unitig_0_quiver_consensus_230616_232151 or gnl_DSMZ_unitig_0_quiver_consensus_2468407_2469864 or gnl_DSMZ_unitig_0_quiver_consensus_3286444_3284924 or gnl_DSMZ_unitig_0_quiver_consensus_3290006_3288423 or gnl_DSMZ_unitig_0_quiver_consensus_516676_518130 or gnl_DSMZ_unitig_0_quiver_consensus_912853_911351.
- H+ + Decanoyl-ACP + Malonyl-acyl-carrierprotein- → CO2 + 3-oxododecanoyl-acp + ACP in the cytosol. Decanoyl-[acyl-carrier protein]:malonyl-[acyl-carrier-protein] C-acyltransferase (decarboxylating) (EC 2.3.1.86), encoded by gnl_DSMZ_unitig_0_quiver_consensus_1211454_1209952 or gnl_DSMZ_unitig_0_quiver_consensus_1603439_1601883 or gnl_DSMZ_unitig_0_quiver_consensus_1950703_1951665 or gnl_DSMZ_unitig_0_quiver_consensus_1952090_1953304 or gnl_DSMZ_unitig_0_quiver_consensus_230616_232151 or gnl_DSMZ_unitig_0_quiver_consensus_2468407_2469864 or gnl_DSMZ_unitig_0_quiver_consensus_3286444_3284924 or gnl_DSMZ_unitig_0_quiver_consensus_3290006_3288423 or gnl_DSMZ_unitig_0_quiver_consensus_516676_518130 or gnl_DSMZ_unitig_0_quiver_consensus_912853_911351.
- NADP + D-3-Hydroxydodecanoyl-[acp] ⇌ H+ + NADPH + 3-oxododecanoyl-acp in the cytosol. (3R)-3-Hydroxydodecanoyl-[acyl-carrier-protein]:NADP+ oxidoreductase (EC 2.3.1.86), encoded by gnl_DSMZ_unitig_0_quiver_consensus_1211454_1209952 or gnl_DSMZ_unitig_0_quiver_consensus_1603439_1601883 or gnl_DSMZ_unitig_0_quiver_consensus_230616_232151 or gnl_DSMZ_unitig_0_quiver_consensus_2468407_2469864 or gnl_DSMZ_unitig_0_quiver_consensus_3286444_3284924 or gnl_DSMZ_unitig_0_quiver_consensus_3290006_3288423 or gnl_DSMZ_unitig_0_quiver_consensus_511825_511067 or gnl_DSMZ_unitig_0_quiver_consensus_516676_518130 or gnl_DSMZ_unitig_0_quiver_consensus_912853_911351.
- HMA ⇌ H2O + (2E)-Tetradecenoyl-[acp] in the cytosol. (3R)-3-Hydroxypalmitoyl-[acyl-carrier-protein] hydro-lyase (EC 2.3.1.86), encoded by gnl_DSMZ_unitig_0_quiver_consensus_1211454_1209952 or gnl_DSMZ_unitig_0_quiver_consensus_1603439_1601883 or gnl_DSMZ_unitig_0_quiver_consensus_230616_232151 or gnl_DSMZ_unitig_0_quiver_consensus_2468407_2469864 or gnl_DSMZ_unitig_0_quiver_consensus_3286444_3284924 or gnl_DSMZ_unitig_0_quiver_consensus_3290006_3288423 or gnl_DSMZ_unitig_0_quiver_consensus_516676_518130 or gnl_DSMZ_unitig_0_quiver_consensus_912853_911351.
- H+ + NADH + (2E)-Tetradecenoyl-[acp] → NAD + Myristoyl-ACP in the cytosol. Tetradecanoyl-[acyl-carrier protein]:malonyl-CoA C-acyltransferase(decarboxylating, oxoacyl- and enoyl-reducing) (EC 2.3.1.86), encoded by gnl_DSMZ_unitig_0_quiver_consensus_1211454_1209952 or gnl_DSMZ_unitig_0_quiver_consensus_1603439_1601883 or gnl_DSMZ_unitig_0_quiver_consensus_1694749_1694015 or gnl_DSMZ_unitig_0_quiver_consensus_230616_232151 or gnl_DSMZ_unitig_0_quiver_consensus_2468407_2469864 or gnl_DSMZ_unitig_0_quiver_consensus_3286444_3284924 or gnl_DSMZ_unitig_0_quiver_consensus_3290006_3288423 or gnl_DSMZ_unitig_0_quiver_consensus_516676_518130 or gnl_DSMZ_unitig_0_quiver_consensus_912853_911351.
- H+ + Myristoyl-ACP + Malonyl-acyl-carrierprotein- → CO2 + 3-oxohexadecanoyl-acp + ACP in the cytosol. Tetradecanoyl-[acyl-carrier protein]:malonyl-[acyl-carrier-protein] C-acyltransferase (decarboxylating) (EC 2.3.1.86), encoded by gnl_DSMZ_unitig_0_quiver_consensus_1211454_1209952 or gnl_DSMZ_unitig_0_quiver_consensus_1603439_1601883 or gnl_DSMZ_unitig_0_quiver_consensus_1950703_1951665 or gnl_DSMZ_unitig_0_quiver_consensus_1952090_1953304 or gnl_DSMZ_unitig_0_quiver_consensus_230616_232151 or gnl_DSMZ_unitig_0_quiver_consensus_2468407_2469864 or gnl_DSMZ_unitig_0_quiver_consensus_3286444_3284924 or gnl_DSMZ_unitig_0_quiver_consensus_3290006_3288423 or gnl_DSMZ_unitig_0_quiver_consensus_516676_518130 or gnl_DSMZ_unitig_0_quiver_consensus_912853_911351.
- NADP + R-3-hydroxypalmitoyl-acyl-carrierprotein- ⇌ H+ + NADPH + 3-oxohexadecanoyl-acp in the cytosol. (3R)-3-Hydroxypalmitoyl-[acyl-carrier-protein]:NADP+ oxidoreductase (EC 2.3.1.86), encoded by gnl_DSMZ_unitig_0_quiver_consensus_1211454_1209952 or gnl_DSMZ_unitig_0_quiver_consensus_1603439_1601883 or gnl_DSMZ_unitig_0_quiver_consensus_230616_232151 or gnl_DSMZ_unitig_0_quiver_consensus_2468407_2469864 or gnl_DSMZ_unitig_0_quiver_consensus_3286444_3284924 or gnl_DSMZ_unitig_0_quiver_consensus_3290006_3288423 or gnl_DSMZ_unitig_0_quiver_consensus_511825_511067 or gnl_DSMZ_unitig_0_quiver_consensus_516676_518130 or gnl_DSMZ_unitig_0_quiver_consensus_912853_911351.
- NADP + (R)-3-Hydroxybutanoyl-[acyl-carrier protein] ⇌ H+ + NADPH + Acetoacetyl-ACP in the cytosol. (3R)-3-Hydroxybutanoyl-[acyl-carrier protein]:NADP+ oxidoreductase (EC 2.3.1.86), encoded by gnl_DSMZ_unitig_0_quiver_consensus_1211454_1209952 or gnl_DSMZ_unitig_0_quiver_consensus_1603439_1601883 or gnl_DSMZ_unitig_0_quiver_consensus_230616_232151 or gnl_DSMZ_unitig_0_quiver_consensus_2468407_2469864 or gnl_DSMZ_unitig_0_quiver_consensus_3286444_3284924 or gnl_DSMZ_unitig_0_quiver_consensus_3290006_3288423 or gnl_DSMZ_unitig_0_quiver_consensus_511825_511067 or gnl_DSMZ_unitig_0_quiver_consensus_516676_518130 or gnl_DSMZ_unitig_0_quiver_consensus_912853_911351.
- H+ + NADH + trans-2,3-Dehydroacyl-[acyl-carrier protein] → NAD + Acyl-[acyl-carrier protein] in the cytosol. acyl-[acyl-carrier-protein]:NAD+ oxidoreductase (EC 1.3.1.9), encoded by gnl_DSMZ_unitig_0_quiver_consensus_1694749_1694015.
- R-3-hydroxypalmitoyl-acyl-carrierprotein- ⇌ H2O + 2-Hexadecenoyl-[acyl-carrier protein] in the cytosol. (3R)-3-Hydroxypalmitoyl-[acyl-carrier protein] hydro-lyase (EC 4.2.1.59, 4.2.1.58, 4.2.1.60, 4.2.1.61), no gene assigned.
- H+ + NADH + (2E)-Octadecenoyl-[acp] → NAD + Stearoyl-[acyl-carrier protein] in the cytosol. rxn07579 (EC 1.3.1.9), encoded by gnl_DSMZ_unitig_0_quiver_consensus_1694749_1694015.
- H+ + Malonyl-acyl-carrierprotein- + cis-dec-3-enoyl-[acyl-carrier protein] → CO2 + ACP + 3-oxo-cis-dodec-5-enoyl-[acyl-carrier protein] in the cytosol. 3-oxoacyl-[acyl-carrier-protein] synthase (n-C12:1) (EC 2.3.1.179, 2.3.1.41), encoded by gnl_DSMZ_unitig_0_quiver_consensus_1952090_1953304.
- H+ + NADPH + 3-oxo-cis-dodec-5-enoyl-[acyl-carrier protein] ⇌ NADP + (R)-3-hydroxy-cis-dodec-5-enoyl-[acyl-carrier protein] in the cytosol. 3-oxoacyl-[acyl-carrier-protein] reductase (n-C12:1) (EC 1.1.1.100), encoded by gnl_DSMZ_unitig_0_quiver_consensus_511825_511067.
- (R)-3-hydroxy-cis-dodec-5-enoyl-[acyl-carrier protein] → H2O + trans-3-cis-5-dodecenoyl-[acyl-carrier protein] in the cytosol. 3-hydroxyacyl-[acyl-carrier-protein] dehydratase (n-C12:1) (EC 4.2.1.59, 4.2.1.58, 4.2.1.60, 4.2.1.61), no gene assigned.
- H+ + NADH + trans-3-cis-5-dodecenoyl-[acyl-carrier protein] ⇌ NAD + cis-dodec-5-enoyl-[acyl-carrier protein] in the cytosol. enoyl-[acyl-carrier-protein] reductase (NADH) (n-C12:1) (EC 1.3.1.9), encoded by gnl_DSMZ_unitig_0_quiver_consensus_1694749_1694015.
- H+ + Malonyl-acyl-carrierprotein- + cis-dodec-5-enoyl-[acyl-carrier protein] → CO2 + ACP + 3-oxo-cis-myristol-7-eoyl-[acyl-carrier protein] in the cytosol. 3-oxoacyl-[acyl-carrier-protein] synthase (n-C14:1) (EC 2.3.1.179, 2.3.1.41), encoded by gnl_DSMZ_unitig_0_quiver_consensus_1952090_1953304.
- H+ + NADPH + 3-oxo-cis-myristol-7-eoyl-[acyl-carrier protein] ⇌ NADP + (R)-3-hydroxy-cis-myristol-7-eoyl-[acyl-carrier protein] in the cytosol. 3-oxoacyl-[acyl-carrier-protein] reductase (n-C14:1) (EC 1.1.1.100), encoded by gnl_DSMZ_unitig_0_quiver_consensus_511825_511067.
- (R)-3-hydroxy-cis-myristol-7-eoyl-[acyl-carrier protein] → H2O + trans-3-cis-7-myristoleoyl-[acyl-carrier protein] in the cytosol. 3-hydroxyacyl-[acyl-carrier-protein] dehydratase (n-C14:1) (EC 4.2.1.59, 4.2.1.58, 4.2.1.60, 4.2.1.61), no gene assigned.
- H+ + NADH + trans-3-cis-7-myristoleoyl-[acyl-carrier protein] ⇌ NAD + Tetradecenoyl-ACP in the cytosol. enoyl-[acyl-carrier-protein] reductase (NADH) (n-C14:1) (EC 1.3.1.9), encoded by gnl_DSMZ_unitig_0_quiver_consensus_1694749_1694015.
- H+ + Malonyl-acyl-carrierprotein- + Tetradecenoyl-ACP → CO2 + ACP + 3-oxo-cis-palm-9-eoyl-[acyl-carrier protein] in the cytosol. 3-oxoacyl-[acyl-carrier-protein] synthase (n-C16:1) (EC 2.3.1.179, 2.3.1.41), encoded by gnl_DSMZ_unitig_0_quiver_consensus_1952090_1953304.
- H+ + NADPH + 3-oxo-cis-palm-9-eoyl-[acyl-carrier protein] ⇌ NADP + (R)-3-hydroxy-cis-palm-9-eoyl-[acyl-carrier protein] in the cytosol. 3-oxoacyl-[acyl-carrier-protein] reductase (n-C16:1) (EC 1.1.1.100), encoded by gnl_DSMZ_unitig_0_quiver_consensus_511825_511067.
- (R)-3-hydroxy-cis-palm-9-eoyl-[acyl-carrier protein] → H2O + trans-3-cis-9-palmitoleoyl-[acyl-carrier protein] in the cytosol. 3-hydroxyacyl-[acyl-carrier-protein] dehydratase (n-C16:1) (EC 4.2.1.59, 4.2.1.58, 4.2.1.60, 4.2.1.61), no gene assigned.
- H+ + NADH + trans-3-cis-9-palmitoleoyl-[acyl-carrier protein] ⇌ NAD + Hexadecenoyl-ACP in the cytosol. enoyl-[acyl-carrier-protein] reductase (NADH) (n-C16:1) (EC 1.3.1.9), encoded by gnl_DSMZ_unitig_0_quiver_consensus_1694749_1694015.
- H+ + Malonyl-acyl-carrierprotein- + Hexadecenoyl-ACP → CO2 + ACP + 3-oxo-cis-vacc-11-enoyl-[acyl-carrier protein] in the cytosol. 3-oxoacyl-[acyl-carrier-protein] synthase (n-C18:1) (EC 2.3.1.179, 2.3.1.41), encoded by gnl_DSMZ_unitig_0_quiver_consensus_1952090_1953304.
- H+ + NADPH + 3-oxo-cis-vacc-11-enoyl-[acyl-carrier protein] ⇌ NADP + (R)-3-hydroxy-cis-vacc-11-enoyl-[acyl-carrier protein] in the cytosol. 3-oxoacyl-[acyl-carrier-protein] reductase (n-C18:1) (EC 1.1.1.100), encoded by gnl_DSMZ_unitig_0_quiver_consensus_511825_511067.
- (R)-3-hydroxy-cis-vacc-11-enoyl-[acyl-carrier protein] → H2O + trans-3-cis-11-vacceoyl-[acyl-carrier protein] in the cytosol. 3-hydroxyacyl-[acyl-carrier-protein] dehydratase (n-C18:1) (EC 4.2.1.59, 4.2.1.58, 4.2.1.60, 4.2.1.61), no gene assigned.
- H+ + NADH + trans-3-cis-11-vacceoyl-[acyl-carrier protein] ⇌ NAD + Octadecenoyl-ACP in the cytosol. enoyl-[acyl-carrier-protein] reductase (NADH) (n-C18:1) (EC 1.3.1.9), encoded by gnl_DSMZ_unitig_0_quiver_consensus_1694749_1694015.
- 12 H+ + 8 NADPH + 4 Malonyl-acyl-carrierprotein- + Iso-C6:0 ACP → 4 H2O + 4 CO2 + 8 NADP + 4 ACP + Iso-C14:0 ACP in the cytosol. b-ketoacyl synthetase (Iso-C14:0) (EC 2.3.1.179, 2.3.1.41), encoded by gnl_DSMZ_unitig_0_quiver_consensus_1952090_1953304.
- 12 H+ + 8 NADPH + 4 Malonyl-acyl-carrierprotein- + Iso-C7:0 ACP → 4 H2O + 4 CO2 + 8 NADP + 4 ACP + iso-C15:0 ACP in the cytosol. b-ketoacyl synthetase (Iso-C15:0) (EC 2.3.1.179, 2.3.1.41), encoded by gnl_DSMZ_unitig_0_quiver_consensus_1952090_1953304.
- 15 H+ + 10 NADPH + 5 Malonyl-acyl-carrierprotein- + Fatty Acid (n-C5:0 ACP) → 5 H2O + 5 CO2 + 10 NADP + 5 ACP + pentadecanoyl-ACP (n-C15:0ACP) in the cytosol. b-ketoacyl synthetase (C15:0) (EC 2.3.1.179, 2.3.1.41), encoded by gnl_DSMZ_unitig_0_quiver_consensus_1952090_1953304.
- 15 H+ + 10 NADPH + 5 Malonyl-acyl-carrierprotein- + Iso-C6:0 ACP → 5 H2O + 5 CO2 + 10 NADP + 5 ACP + Iso-C16:0 ACP in the cytosol. b-ketoacyl synthetase (Iso-C16:0) (EC 2.3.1.179, 2.3.1.41), encoded by gnl_DSMZ_unitig_0_quiver_consensus_1952090_1953304.
- 18 H+ + 12 NADPH + 6 Malonyl-acyl-carrierprotein- + Fatty Acid (n-C5:0 ACP) → 6 H2O + 6 CO2 + 12 NADP + 6 ACP + heptadecanoyl-ACP (n-C17:0ACP) in the cytosol. b-ketoacyl synthetase (C17:0) (EC 2.3.1.179, 2.3.1.41), encoded by gnl_DSMZ_unitig_0_quiver_consensus_1952090_1953304.
- H+ + Malonyl-acyl-carrierprotein- → CO2 + Acetyl-ACP in the cytosol. MALONYL-ACPDECARBOX-RXN (EC 2.3.1.179, 2.3.1.41), encoded by gnl_DSMZ_unitig_0_quiver_consensus_1952090_1953304.
- H+ + Malonyl-acyl-carrierprotein- + Acetyl-ACP → CO2 + Acetoacetyl-ACP + ACP in the cytosol. Acyl-[acyl-carrier-protein]:malonyl-[acyl-carrier-protein] C-acyltransferase (decarboxylating) (EC 2.3.1.86), encoded by gnl_DSMZ_unitig_0_quiver_consensus_1211454_1209952 or gnl_DSMZ_unitig_0_quiver_consensus_1603439_1601883 or gnl_DSMZ_unitig_0_quiver_consensus_1950703_1951665 or gnl_DSMZ_unitig_0_quiver_consensus_1952090_1953304 or gnl_DSMZ_unitig_0_quiver_consensus_230616_232151 or gnl_DSMZ_unitig_0_quiver_consensus_2468407_2469864 or gnl_DSMZ_unitig_0_quiver_consensus_3286444_3284924 or gnl_DSMZ_unitig_0_quiver_consensus_3290006_3288423 or gnl_DSMZ_unitig_0_quiver_consensus_516676_518130 or gnl_DSMZ_unitig_0_quiver_consensus_912853_911351.